# Propanoate metabolism - atc
KEGG pathway atc00640
Organism: atc
Genes are placed on KEGG's reference pathway by orthology. The organism may not use every step.
Only part of this genome's gene assignments is listed here.
Class: Metabolism > Carbohydrate metabolism

Reactions
  Propanoyl-CoA <=> Propionyladenylate. Propionyladenylate + CoA <=> AMP + Propanoyl-CoA (R00926, EC 6.2.1.1). Catalysed by acetyl-CoA synthetase: AGR_C_4980.
  Propionyladenylate <=> Propanoate. ATP + Propanoate <=> Diphosphate + Propionyladenylate (R01354, EC 6.2.1.1). Catalysed by acetyl-CoA synthetase: AGR_C_4980.
  Enzyme N6-(dihydrolipoyl)lysine => Enzyme N6-(lipoyl)lysine. Enzyme N6-(dihydrolipoyl)lysine + NAD+ <=> Enzyme N6-(lipoyl)lysine + NADH + H+ (R07618, EC 1.8.1.4). Catalysed by dihydrolipoyl dehydrogenase: AGR_C_2644, AGR_C_4772.
  Acetyl-CoA => Malonyl-CoA. ATP + Acetyl-CoA + HCO3- <=> ADP + Orthophosphate + Malonyl-CoA (R00742, EC 6.4.1.2). Catalysed by acetyl-CoA carboxylase / biotin carboxylase 2: AGR_C_2451, AGR_L_1177; acetyl-CoA carboxylase carboxyl transferase subunit alpha: AGR_L_2394; acetyl-CoA carboxylase carboxyl transferase subunit beta: AGR_C_32; acetyl-CoA carboxylase biotin carboxyl carrier protein: AGR_C_2454, AGR_L_1179.
  Glycerone phosphate => Methylglyoxal. Glycerone phosphate <=> Methylglyoxal + Orthophosphate (R01016, EC 4.2.3.3). Catalysed by methylglyoxal synthase: AGR_C_311.
